Glycine and Serine Metabolism in an organism or community that the file does not name
Subsystem of lane122s000535_bin.1.p (franciscozorrilla/soil_auxo), a genome-scale metabolic model of an organism or community that the file does not name. It holds 8 reactions and 6 genes.
The model file names no subsystems; reactions are grouped by the subsystem or pathway that their identifiers have in BiGG, VMH, KEGG or MetaCyc, so a group may be only a fragment of its pathway.

1. 4-hydroxy-L-threonine aldolase
   4-Hydroxy-L-threonine <-> Glycolaldehyde + Glycine  (cytosol)

2. Glycine C-acetyltransferase, EC 2.3.1.29, 2.3.1.37
   Acetyl-CoA + Glycine <-> L-2-Amino-3-oxobutanoate + CoA  (cytosol)
   Genes: NODE_5_length_314516_cov_158_740885_68

3. Glycine hydroxymethyltransferase, reversible, EC 2.1.2.1
   L-Serine + 5,6,7,8-Tetrahydrofolate <-> Glycine + H2O + 5,10-Methylenetetrahydrofolate  (cytosol)

4. D-serine dehydrogenase
   NADP+ + D-Serine <-> 2-Aminomalonate semialdehyde + H+ + NADPH  (cytosol)
   Genes: NODE_5_length_314516_cov_158_740885_259

5. L-serine dehydrogenase, EC 1.1.1.276
   NADP+ + L-Serine <-> 2-Aminomalonate semialdehyde + H+ + NADPH  (cytosol)
   Genes: NODE_1_length_442549_cov_146_536240_390 or NODE_5_length_314516_cov_158_740885_259

6. Glycerate kinase, EC 2.7.1.165, 2.7.1.31
   ATP + (R)-Glycerate -> D-Glycerate 2-phosphate + ADP + H+  (cytosol)
   Genes: NODE_5_length_314516_cov_158_740885_206

7. L-serine deaminase, EC 4.3.1.15, 4.3.1.17, 4.3.1.19
   L-Serine -> Ammonium + Pyruvate  (cytosol)
   Genes: NODE_7_length_242333_cov_144_226550_132

8. L-threonine dehydrogenase, EC 1.1.1.103
   NAD+ + L-Threonine -> L-2-Amino-3-oxobutanoate + H+ + NADH  (cytosol)
   Genes: NODE_5_length_314516_cov_158_740885_67